# Glyoxylate and dicarboxylate metabolism - Burkholderia vietnamiensis LMG 10929
KEGG pathway bve00630
Organism: Burkholderia vietnamiensis LMG 10929 (Prokaryotes > Bacteria > Betaproteobacteria > Burkholderia)
Genes are placed on KEGG's reference pathway by orthology. The organism may not use every step.
Class: Metabolism > Carbohydrate metabolism

## Glyoxylate cycle (module M00012, complete in this genome)
1) Acetyl-CoA + Oxaloacetate <=> Citrate. Citrate + CoA <=> Acetyl-CoA + H2O + Oxaloacetate (R00351, EC 2.3.3.1, 2.3.3.5). Catalysed by citrate synthase: AK36_1363, gltA (AK36_4394); 2-methylcitrate synthase: AK36_3085.
2) Citrate <=> cis-Aconitate. Citrate <=> cis-Aconitate + H2O (R01325, EC 4.2.1.3). Catalysed by aconitate hydratase: acnA (AK36_4405); aconitate hydratase 2 / 2-methylisocitrate dehydratase: acnB (AK36_5163).
3) cis-Aconitate <=> Isocitrate. Isocitrate <=> cis-Aconitate + H2O (R01900, EC 4.2.1.3). Catalysed by aconitate hydratase: acnA; aconitate hydratase 2 / 2-methylisocitrate dehydratase: acnB.
4) Isocitrate => Glyoxylate. Isocitrate <=> Succinate + Glyoxylate (R00479, EC 4.1.3.1). Catalysed by isocitrate/methylisocitrate lyase: aceA (AK36_1851), AK36_3874.
5) Acetyl-CoA + Glyoxylate <=> (S)-Malate. (S)-Malate + CoA <=> Acetyl-CoA + H2O + Glyoxylate (R00472, EC 2.3.3.9). Catalysed by malate synthase: glcB (AK36_4892), aceB (AK36_1847).
6) (S)-Malate <=> Oxaloacetate. (S)-Malate + NAD+ <=> Oxaloacetate + NADH + H+ (R00342, EC 1.1.1.37). Catalysed by malate dehydrogenase: mdh (AK36_4401), mdh (AK36_4942).

## Further reactions
* Acetyl-CoA => Acetoacetyl-CoA. 2 Acetyl-CoA <=> CoA + Acetoacetyl-CoA (R00238, EC 2.3.1.16, 2.3.1.9). Catalysed by acetyl-CoA C-acetyltransferase: AK36_1981, thlA (AK36_4684), AK36_2127, AK36_1125, AK36_5006, AK36_5136.
* Acetoacetyl-CoA => (R)-3-Hydroxybutanoyl-CoA. (R)-3-Hydroxybutanoyl-CoA + NADP+ <=> Acetoacetyl-CoA + NADPH + H+ (R01977, EC 1.1.1.36). Catalysed by acetoacetyl-CoA reductase: phbB-1 (AK36_2128), phbB (AK36_1126), phbB (AK36_5757).
* (R)-3-Hydroxybutanoyl-CoA => Crotonoyl-CoA. (R)-3-Hydroxybutanoyl-CoA <=> Crotonoyl-CoA + H2O (R03027, EC 4.2.1.55). Catalysed by 3-hydroxybutyryl-CoA dehydratase: AK36_5946.
* Crotonoyl-CoA => (2S)-Ethylmalonyl-CoA. (2S)-Ethylmalonyl-CoA + NADP+ <=> Crotonoyl-CoA + CO2 + NADPH + H+ (R09291, EC 1.3.1.85). Catalysed by crotonyl-CoA carboxylase/reductase: ccrA (AK36_5943).
* (R)-Methylmalonyl-CoA <=> Succinyl-CoA (R00833, EC 5.4.99.2). Catalysed by methylmalonyl-CoA mutase: AK36_5530.
* 2-Phosphoglycolate => Glycolate. 2-Phosphoglycolate + H2O <=> Glycolate + Orthophosphate (R01334, EC 3.1.3.18). Catalysed by phosphoglycolate phosphatase: AK36_3521, gph (AK36_301), AK36_2823.
* Glycolate + Oxygen <=> Glyoxylate + Hydrogen peroxide (R00475, EC 1.1.3.15). Catalysed by glycolate dehydrogenase FAD-linked subunit: AK36_109; glycolate dehydrogenase FAD-binding subunit: AK36_110; glycolate dehydrogenase iron-sulfur subunit: AK36_111.
* Hydrogen peroxide => Oxygen. 2 Hydrogen peroxide <=> Oxygen + 2 H2O (R00009, EC 1.11.1.6). Catalysed by catalase: AK36_5225, AK36_740.
* Glycine => L-Serine. 5,10-Methylenetetrahydrofolate + Glycine + H2O <=> Tetrahydrofolate + L-Serine (R00945, EC 2.1.2.1). Catalysed by glycine hydroxymethyltransferase: AK36_66, AK36_4764, glyA2 (AK36_3338).
* Hydroxypyruvate => D-Glycerate. D-Glycerate + NAD+ <=> Hydroxypyruvate + NADH + H+ (R01388, EC 1.1.1.81). Catalysed by glyoxylate/hydroxypyruvate/2-ketogluconate reductase: ghrB (AK36_2196), AK36_2832; glyoxylate/hydroxypyruvate reductase: AK36_953, AK36_5864.
* Hydroxypyruvate => D-Glycerate. D-Glycerate + NADP+ <=> Hydroxypyruvate + NADPH + H+ (R01392, EC 1.1.1.79, 1.1.1.81). Catalysed by glyoxylate/hydroxypyruvate/2-ketogluconate reductase: ghrB, AK36_2832; glyoxylate/hydroxypyruvate reductase: AK36_953, AK36_5864.
* Glycine => Ammonia. Glycine + Tetrahydrofolate + NAD+ <=> 5,10-Methylenetetrahydrofolate + Ammonia + CO2 + NADH + H+ (R01221, EC 1.4.1.27). Catalysed by glycine cleavage system P protein (glycine dehydrogenase): gcvP (AK36_619); dihydrolipoyl dehydrogenase: lpdA (AK36_2376), lpdA (AK36_1753); glycine cleavage system T protein (aminomethyltransferase): gcvT (AK36_617); glycine cleavage system H protein: gcvH (AK36_618).
* Glyoxylate => 2-Hydroxy-3-oxopropanoate. 2 Glyoxylate <=> 2-Hydroxy-3-oxopropanoate + CO2 (R00013, EC 4.1.1.47). Catalysed by tartronate-semialdehyde synthase: gcl (AK36_2013).
* Oxalate => Formate. Oxalate <=> Formate + CO2 (R00522, EC 4.1.1.2). Catalysed by oxalate decarboxylase: AK36_3784.
* Formate <=> CO2. Formate + NAD+ <=> H+ + CO2 + NADH (R00519, EC 1.17.1.9). Catalysed by formate dehydrogenase major subunit: AK36_2906, fdnG (AK36_4350), AK36_4351; formate dehydrogenase iron-sulfur subunit: AK36_2905, fdxH (AK36_4349); formate dehydrogenase subunit delta: AK36_2907; formate dehydrogenase subunit gamma: AK36_2904, AK36_4348.
* Glycolate <=> Glyoxylate. Glycolate + NADP+ <=> Glyoxylate + NADPH + H+ (R00465, EC 1.1.1.79). Catalysed by glyoxylate/hydroxypyruvate/2-ketogluconate reductase: ghrB, AK36_2832; glyoxylate/hydroxypyruvate reductase: AK36_953, AK36_5864.
* Glycolate => Glyoxylate. Glycolate + Acceptor <=> Glyoxylate + Reduced acceptor (R00476, EC 1.1.99.14). Catalysed by glycolate dehydrogenase FAD-linked subunit: AK36_109; glycolate dehydrogenase FAD-binding subunit: AK36_110; glycolate dehydrogenase iron-sulfur subunit: AK36_111.
* L-Glutamate => L-Glutamine. ATP + L-Glutamate + Ammonia <=> ADP + Orthophosphate + L-Glutamine (R00253, EC 6.3.1.2). Catalysed by glutamine synthetase: AK36_921, AK36_3510, AK36_1728, glnA (AK36_1739).
* Hydroxypyruvate <=> 2-Hydroxy-3-oxopropanoate (R01394, EC 5.3.1.22). Catalysed by hydroxypyruvate isomerase: hyi (AK36_2012).
* D-Glycerate <=> 2-Hydroxy-3-oxopropanoate. D-Glycerate + NAD+ <=> 2-Hydroxy-3-oxopropanoate + NADH + H+ (R01745, EC 1.1.1.60). Catalysed by 2-hydroxy-3-oxopropionate reductase: AK36_2011.
* D-Glycerate <=> 2-Hydroxy-3-oxopropanoate. D-Glycerate + NADP+ <=> 2-Hydroxy-3-oxopropanoate + NADPH + H+ (R01747, EC 1.1.1.60). Catalysed by 2-hydroxy-3-oxopropionate reductase: AK36_2011.
* D-Glycerate => 2-Phospho-D-glycerate. D-Glycerate + ATP <=> 2-Phospho-D-glycerate + ADP (R08572, EC 2.7.1.165). Catalysed by glycerate 2-kinase: AK36_1956.
* Acetate => Acetyl-CoA. ATP + Acetate + CoA <=> AMP + Diphosphate + Acetyl-CoA (R00235, EC 6.2.1.1). Catalysed by acetyl-CoA synthetase: acs (AK36_1695), AK36_3426, AK36_5004, acs (AK36_6002).
* 4-Hydroxy-2-oxoglutarate <=> Pyruvate + Glyoxylate (R00470, EC 4.1.3.42). Catalysed by 2-dehydro-3-deoxyphosphogluconate aldolase / (4S)-4-hydroxy-2-oxoglutarate aldolase: eda (AK36_177).
* N-Formylderivatives => Formate. N-Formyl-L-glutamate + H2O <=> Formate + L-Glutamate (R00525, EC 3.5.1.68). Catalysed by N-formylglutamate deformylase: hutG (AK36_1726).
* N-Formylderivatives => Formate. 10-Formyltetrahydrofolate + H2O <=> Formate + Tetrahydrofolate (R00944, EC 3.5.1.10). Catalysed by formyltetrahydrofolate deformylase: purU (AK36_1118), purU (AK36_3349).
* N-Formylderivatives => Formate. L-Formylkynurenine + H2O <=> Formate + L-Kynurenine (R01959, EC 3.5.1.9). Catalysed by arylformamidase: kynB (AK36_1323).
* meso-Tartaric acid <=> 2-Hydroxy-3-oxosuccinate. meso-Tartaric acid + NAD+ <=> 2-Hydroxy-3-oxosuccinate + NADH + H+ (R02545, EC 1.1.1.93). Catalysed by tartrate dehydrogenase/decarboxylase / D-malate dehydrogenase: AK36_4925.
* (R,R)-Tartaric acid <=> 2-Hydroxy-3-oxosuccinate. (R,R)-Tartaric acid + NAD+ <=> 2-Hydroxy-3-oxosuccinate + NADH + H+ (R06180, EC 1.1.1.93). Catalysed by tartrate dehydrogenase/decarboxylase / D-malate dehydrogenase: AK36_4925.

## Compounds on the reference map, across all species
Oxygen; CO2; Ammonia; Pyruvate; Acetyl-CoA; L-Glutamate; 2-Oxoglutarate; Hydrogen peroxide; Acetate; Oxaloacetate; Glycine; Succinate; Glyoxylate; Formate; L-Glutamine; L-Serine; Succinyl-CoA; Propanoyl-CoA; Glycerone phosphate; Butanoyl-CoA; (S)-Malate; Citrate; Glycolate; Hydroxypyruvate; 3-Phospho-D-glycerate; Oxalate; D-Glycerate; Glycolaldehyde; Isocitrate; Oxalyl-CoA; Acetoacetyl-CoA; cis-Aconitate; meso-Tartaric acid; 2-Phospho-D-glycerate; (S)-Methylmalonyl-CoA; Formyl-CoA; Crotonoyl-CoA; Pentanoyl-CoA; (R,R)-Tartaric acid; Dihydroxyfumarate; 2-Phosphoglycolate; 4-Hydroxy-2-oxoglutarate; 2-Hydroxy-3-oxopropanoate; D-Ribulose 1,5-bisphosphate; (R)-Methylmalonyl-CoA; Ethylene glycol; Mesaconate; 3-Ethylmalate; 3-Oxalomalate; 3-Propylmalate; Formyl phosphate; 2-Hydroxy-3-oxoadipate; 2-Hydroxy-3-oxosuccinate; trans-2,3-Epoxysuccinate; (R)-3-Hydroxybutanoyl-CoA; L-threo-3-Methylaspartate; L-Malyl-CoA; L-erythro-3-Methylmalyl-CoA; 2-Methylfumaryl-CoA; N-Formylderivatives; (2S)-Ethylmalonyl-CoA; (2S)-Methylsuccinyl-CoA; (2R)-Ethylmalonyl-CoA; D-Ribulose 1-phosphate

## Modules complete in this genome
* Glyoxylate cycle (M00012)
* Glycine cleavage system (M00621)

## Related pathways
* Glycolysis / Gluconeogenesis; Citrate cycle (TCA cycle); Pentose phosphate pathway; Ascorbate and aldarate metabolism; Fatty acid degradation; Purine metabolism; Alanine, aspartate and glutamate metabolism; Glycine, serine and threonine metabolism; Pyruvate metabolism; Carbon fixation by Calvin cycle; Vitamin B6 metabolism; Nitrogen metabolism
